Cardiolipin Biosynthesis CL(10:0/14:0/i-16:0/a-17:0) (SMP0599577)

Organism: Rattus norvegicus
Category: Metabolite Pathway / Metabolic
Propagated by homology from SMP0177717

Summary
Cardiolipin (CL) is an important component of the inner mitochondrial membrane where it constitutes about 20% of the total lipid composition. It is essential for the optimal function of numerous enzymes that are involved in mitochondrial energy metabolism (Wikipedia). Cardiolipin biosynthesis occurs mainly in the mitochondria, but there also exists an alternative synthesis route for CDP-diacylglycerol that takes place in the endoplasmic reticulum. This second route may supplement this pathway. All membrane-localized enzymes are coloured dark green in the image. First, dihydroxyacetone phosphate (or glycerone phosphate) from glycolysis is used by the cytosolic enzyme glycerol-3-phosphate dehydrogenase [NAD(+)] to synthesize sn-glycerol 3-phosphate. Second, the mitochondrial outer membrane enzyme glycerol-3-phosphate acyltransferase esterifies an acyl-group to the sn-1 position of sn-glycerol 3-phosphate to form 1-acyl-sn-glycerol 3-phosphate (lysophosphatidic acid or LPA). Third, the enzyme 1-acyl-sn-glycerol-3-phosphate acyltransferase converts LPA into phosphatidic acid (PA or 1,2-diacyl-sn-glycerol 3-phosphate) by esterifying an acyl-group to the sn-2 position of the glycerol backbone. PA is then transferred to the inner mitochondrial membrane to continue cardiolipin synthesis. Fourth, magnesium-dependent phosphatidate cytidylyltransferase catalyzes the conversion of PA into CDP-diacylglycerol. Fifth, CDP-diacylglycerol--glycerol-3-phosphate 3-phosphatidyltransferase synthesizes phosphatidylglycerophosphate (PGP). Sixth, phosphatidylglycerophosphatase and protein-tyrosine phosphatase dephosphorylates PGP to form phosphatidylglycerol (PG). Last, cardiolipin synthase catalyzes the synthesis of cardiolipin by transferring a phosphatidyl group from a second CDP-diacylglycerol to PG. It requires a divalent metal cation cofactor.

References
PMID 15057822, PMID 22673903, PMID 15489334, PMID 15632090